Pathway: Mismatch repair - Bacillus velezensis AS43.3
KEGG pathway bamp03430
Organism: Bacillus velezensis AS43.3 (Prokaryotes > Bacteria > Bacilli > Bacillus)
Projected from a reference pathway through KEGG orthologs, so not all of it need apply to this organism.
Class: Genetic Information Processing > Replication and repair

DNA mismatch repair (MMR) is a highly conserved biological pathway that plays a key role in maintaining genomic stability. MMR corrects DNA mismatches generated during DNA replication, thereby preventing mutations from becoming permanent in dividing cells. MMR also suppresses homologous recombination and was recently shown to play a role in DNA damage signaling. Defects in MMR are associated with genome-wide instability, predisposition to certain types of cancer including HNPCC, resistance to certain chemotherapeutic agents, and abnormalities in meiosis and sterility in mammalian systems. The Escherichia coli MMR pathway has been extensively studied and is well characterized. In E. coli, the mismatch-activated MutS-MutL-ATP complex licenses MutH to incise the nearest unmethylated GATC sequence. UvrD and an exonuclease generate a gap. This gap is filled by pol III and DNA ligase. The GATC sites are then methylated by Dam. Several human MMR proteins have been identified based on their homology to E. coli MMR proteins. These include human homologs of MutS and MutL. Although E. coli MutS and MutL proteins are homodimers, human MutS and MutL homologs are heterodimers. The role of hemimethylated dGATC sites as a signal for strand discrimination is not conserved from E. coli to human. Human MMR is presumed to be nick-directed in vivo, and is thought to discriminate daughter and template strands using a strand-specific nick.

Genes:
  B938_08750: DNA mismatch repair protein MutS [K03555]
  B938_13255: recombination and DNA strand exchange inhibitor protein [K07456]
  mutL (B938_08755): DNA mismatch repair protein [K03572]
  B938_03255: PcrA [K03657; EC 5.6.2.4]
  B938_05760: hypothetical protein [K03657; EC 5.6.2.4]
  B938_15675: DNA helicase II / ATP-dependent DNA helicase PcrA [K03657; EC 5.6.2.4]
  xseA (B938_11705): exodeoxyribonuclease VII large subunit [K03601; EC 3.1.11.6]
  B938_11700: exodeoxyribonuclease VII small subunit [K03602; EC 3.1.11.6]
  B938_12780: single-stranded-DNA-specific exonuclease [K07462; EC 3.1.-.-]
  B938_17200: single-stranded DNA-binding like protein [K03111]
  B938_19465: single-strand DNA-binding protein [K03111]
  dnaE (B938_13600): DNA polymerase III DnaE [K02337; EC 2.7.7.7]
  polC (B938_08520): DNA polymerase III PolC [K03763; EC 2.7.7.7]
  B938_00010: DNA polymerase III subunit beta [K02338; EC 2.7.7.7]
  B938_00105: DNA polymerase III subunits gamma and tau [K02343; EC 2.7.7.7]
  holA (B938_12320): DNA polymerase III subunit delta [K02340; EC 2.7.7.7]
  B938_00165: DNA polymerase III subunit delta' [K02341; EC 2.7.7.7]
  ligA (B938_03260): NAD-dependent DNA ligase LigA [K01972; EC 6.5.1.2]
  B938_05940: Site-specific DNA methylase [K06223; EC 2.1.1.72]
